# Ribosome - Chlamydia trachomatis L2b/Ams4
KEGG pathway ctls03010
Organism: Chlamydia trachomatis L2b/Ams4 (Prokaryotes > Bacteria > Chlamydiota > Chlamydia)
Projected from a reference pathway through KEGG orthologs, so not all of it need apply to this organism.
Class: Genetic Information Processing > Translation

Genes:
  L2BAMS4_00781: 16S ribosomal RNA [K01977]
  L2BAMS4_00794: 16S ribosomal RNA [K01977]
  L2BAMS4_00782: 23S ribosomal RNA [K01980]
  L2BAMS4_00795: 23S ribosomal RNA [K01980]
  L2BAMS4_00783: 5S ribosomal RNA [K01985]
  L2BAMS4_00796: 5S ribosomal RNA [K01985]
  L2BAMS4_00099: 30S ribosomal protein S1 [K02945]
  L2BAMS4_00718: 30S ribosomal protein S2 [K02967]
  L2BAMS4_00549: 30S ribosomal protein S3 [K02982]
  L2BAMS4_00657: 30S ribosomal protein S4 [K02986]
  L2BAMS4_00539: 30S ribosomal protein S5 [K02988]
  L2BAMS4_00850: 30S ribosomal protein S6 [K02990]
  L2BAMS4_00457: 30S ribosomal protein S7 [K02992]
  L2BAMS4_00542: 30S ribosomal protein S8 [K02994]
  L2BAMS4_00128: 30S ribosomal protein S9 [K02996]
  L2BAMS4_00455: 30S ribosomal protein S10 [K02946]
  L2BAMS4_00535: 30S ribosomal protein S11 [K02948]
  L2BAMS4_00458: 30S ribosomal protein S12 [K02950]
  L2BAMS4_00536: 30S ribosomal protein S13 [K02952]
  L2BAMS4_00835: 30S ribosomal protein S14 [K02954]
  L2BAMS4_00897: 30S ribosomal protein S15 [K02956]
  L2BAMS4_00028: 30S ribosomal protein S16 [K02959]
  L2BAMS4_00546: 30S ribosomal protein S17 [K02961]
  L2BAMS4_00851: 30S ribosomal protein S18 [K02963]
  L2BAMS4_00551: 30S ribosomal protein S19 [K02965]
  L2BAMS4_00648: 30S ribosomal protein S20 [K02968]
  L2BAMS4_00354: 30S ribosomal protein S21 [K02970]
  L2BAMS4_00324: 50S ribosomal protein L1 [K02863]
  L2BAMS4_00552: 50S ribosomal protein L2 [K02886]
  L2BAMS4_00555: 50S ribosomal protein L3 [K02906]
  L2BAMS4_00554: 50S ribosomal protein L4 [K02926]
  L2BAMS4_00543: 50S ribosomal protein L5 [K02931]
  L2BAMS4_00541: 50S ribosomal protein L6 [K02933]
  L2BAMS4_00852: 50S ribosomal protein L9 [K02939]
  L2BAMS4_00323: 50S ribosomal protein L10 [K02864]
  L2BAMS4_00325: 50S ribosomal protein L11 [K02867]
  L2BAMS4_00322: 50S ribosomal protein L7/L12 [K02935]
  L2BAMS4_00127: 50S ribosomal protein L13 [K02871]
  L2BAMS4_00545: 50S ribosomal protein L14 [K02874]
  L2BAMS4_00538: 50S ribosomal protein L15 [K02876]
  L2BAMS4_00548: 50S ribosomal protein L16 [K02878]
  L2BAMS4_00533: 50S ribosomal protein L17 [K02879]
  L2BAMS4_00540: 50S ribosomal protein L18 [K02881]
  L2BAMS4_00030: 50S ribosomal protein L19 [K02884]
  L2BAMS4_00888: 50S ribosomal protein L20 [K02887]
  L2BAMS4_00436: 50S ribosomal protein L21 [K02888]
  L2BAMS4_00550: 50S ribosomal protein L22 [K02890]
  L2BAMS4_00553: 50S ribosomal protein L23 [K02892]
  L2BAMS4_00544: 50S ribosomal protein L24 [K02895]
  L2BAMS4_00848: 50S ribosomal protein L25/general stress protein Ctc [K02897]
  L2BAMS4_00435: 50S ribosomal protein L27 [K02899]
  L2BAMS4_00087: 50S ribosomal protein L28 [K02902]
  L2BAMS4_00547: 50S ribosomal protein L29 [K02904]
  L2BAMS4_00024: 50S ribosomal protein L31 type B [K02909]
  L2BAMS4_00861: 50S ribosomal protein L32 [K02911]
  L2BAMS4_00154: 50S ribosomal protein L33 [K02913]
  L2BAMS4_00887: 50S ribosomal protein L35 [K02916]
  L2BAMS4_00834: 50S ribosomal protein L36 [K02919]
